One subsystem of ECOR55_model (tsuruubi/ECORMA), a genome-scale metabolic model of an organism or community that the file does not name: 4 reactions and 1 gene.
The model file names no subsystems; reactions are grouped by the subsystem or pathway that their identifiers have in BiGG, VMH, KEGG or MetaCyc, so a group may be only a fragment of its pathway.

reaction | equation | compartment | EC | gene rule | PMID
Acetolactate synthase | (S)-2-Acetolactate + Thiamine diphosphate <=> Hydroxy ethyl Thiamin diphosphate + Pyruvate | cytosol | 2.2.1.6 | - | -
Aminopeptidase | H2O + Proline-histidine-glutamine tripeptide => L-Glutamate + L-Histidine + L-Proline | cytosol | - | ECOR55_cds_0182 | -
Aminopeptidase | H2O + Serine-glutamine-glycine tripeptide => L-Glutamate + Glycine + L-Serine | cytosol | - | ECOR55_cds_0182 | -
Phospho-threonine phosphatase | H2O + L-Threonine O-3-phosphate <=> Phosphate + L-Threonine | cytosol | - | - | -

Subsystem: Amino Acid Metabolism